A KEGG organism pathway
Organism: Chlamydia psittaci Mat116 (Prokaryotes > Bacteria > Chlamydiota > Chlamydia)
Projected from a reference pathway through KEGG orthologs, so not all of it need apply to this organism.

[Genes]
* AO9_03920: polyribonucleotide nucleotidyltransferase [K00962; EC 2.7.7.8]
* ruvC (AO9_00620): crossover junction endodeoxyribonuclease RuvC [K01159; EC 3.1.21.10]
* AO9_00645: replicative DNA helicase [K02314; EC 5.6.2.3]
* dnaG (AO9_04270): DNA primase [K02316; EC 2.7.7.101]
* dnaE (AO9_00385): DNA polymerase III subunit alpha [K02337; EC 2.7.7.7]
* AO9_02345: DNA polymerase III subunit beta [K02338; EC 2.7.7.7]
* AO9_02165: DNA polymerase III subunit delta [K02340; EC 2.7.7.7]
* AO9_02150: single-strand DNA-binding protein [K03111]
* ruvB (AO9_02125): holliday junction DNA helicase RuvB [K03551; EC 5.6.2.4]
* recA (AO9_05115): recombination protein RecA [K03553]
* AO9_00035: exodeoxyribonuclease V beta subunit [K03582; EC 3.1.11.5]
* AO9_00040: exodeoxyribonuclease V gamma subunit [K03583; EC 3.1.11.5]
* recO (AO9_00815): DNA repair protein RecO (recombination protein O) [K03584]
* recF (AO9_02340): DNA replication and repair protein RecF [K03629]
* AO9_05065: ATP-dependent DNA helicase UvrD/PcrA/SRS2 [K03657; EC 5.6.2.4]
* AO9_04335: primosomal protein N' (replication factor Y) (superfamily II helicase) [K04066; EC 5.6.2.4]
* recR (AO9_02535): recombination protein RecR [K06187]
* AO9_00965: single-stranded-DNA-specific exonuclease [K07462; EC 3.1.-.-]

This pathway is Homologous recombination - Chlamydia psittaci Mat116.
KEGG pathway cpsa03440
Class: Genetic Information Processing > Replication and repair

Homologous recombination (HR) is essential for the accurate repair of DNA double-strand breaks (DSBs), potentially lethal lesions. HR takes place in the late S-G2 phase of the cell cycle and involves the generation of a single-stranded region of DNA, followed by strand invasion, formation of a Holliday junction, DNA synthesis using the intact strand as a template, branch migration and resolution. It is investigated that RecA/Rad51 family proteins play a central role. The breast cancer susceptibility protein Brca2 and the RecQ helicase BLM (Bloom syndrome mutated) are tumor suppressors that maintain genome integrity, at least in part, through HR.
